MegaModel for ASV00289;seqs=86263;samples=412 from 1 members (ModelSEED/MicrobiomeNotebooks): Nucleotide interconversion
Organism: an organism or community that the file does not name
6 reactions and 3 genes.
The model file names no subsystems; reactions are grouped by the subsystem or pathway that their identifiers have in BiGG, VMH, KEGG or MetaCyc, so a group may be only a fragment of its pathway.

1. adenylate kinase (dTTP)
   dTTP + AMP ⇌ dTDP + ADP  (cytosol)

2. adenylate kinase (CTP)
   CTP + AMP ⇌ CDP + ADP  (cytosol)

3. ITPcytidine 5-phosphotransferase, EC 2.7.4.14
   Cytidine + ITP(3-) → IDP(3-) + CMP + H+  (cytosol)
   Genes: BBD37_RS08415 or BBD37_RS02695

4. uridylate kinase (UMP), EC 2.7.4.22
   ATP + UMP → ADP + UDP  (cytosol)

5. Uridine triphosphate:AMP phosphotransferase, EC 2.7.4.10
   AMP + UTP ⇌ ADP + UDP  (cytosol)

6. ATP:AMP Phosphotransferase Ec:2.7.4.11
   ATP + dAMP(2-) ⇌ ADP + dADP  (cytosol)
   Genes: BBD37_RS09780